One subsystem of Published model iJN746, a genome-scale metabolic model of Pseudomonas putida KT2440: 1 reaction and 3 genes.
The model file names no subsystems; reactions are grouped by the subsystem or pathway that their identifiers have in BiGG, VMH, KEGG or MetaCyc, so a group may be only a fragment of its pathway.

reaction | equation | compartment | EC | gene rule | PMID
Glycolate oxidase | Glycolate + O2 -> Glyoxylate + Hydrogen peroxide | cytosol | 1.1.3.15 | PP_3745 and PP_3746 and PP_3747 | -

Genes: PP_3745, PP_3746, PP_3747

Subsystem: Glyoxylate and dicarboxylate metabolism